One subsystem of KBase model GCF_000007745.1, a genome-scale metabolic model of [Mannheimia] succiniciproducens MBEL55E: 15 reactions and 11 genes.
The model file names no subsystems; reactions are grouped by the subsystem or pathway that their identifiers have in BiGG, VMH, KEGG or MetaCyc, so a group may be only a fragment of its pathway.

- NADH + H+ + Dihydrobiopterin ⇌ NAD + Tetrahydrobiopterin in the cytosol. 5,6,7,8-tetrahydrobiopterin:NAD+ oxidoreductase (EC 1.5.1.34, 1.6.99.7), encoded by MS_RS09620 and MS_RS06180. KEGG R01793.
- NADPH + H+ + Dihydrobiopterin ⇌ NADP + Tetrahydrobiopterin in the cytosol. 5,6,7,8-tetrahydrobiopterin:NADP+ oxidoreductase (EC 1.5.1.34), encoded by MS_RS09620 and MS_RS06180. KEGG R01794.
- L-Glutamine + Chorismate ⇌ L-Glutamate + ADC in the cytosol. chorismate:L-glutamine aminotransferase (EC 2.6.1.85), encoded by MS_RS09990 or MS_RS05265 or MS_RS09985. KEGG R01716.
- ATP + L-Glutamate + Dihydropteroate → ADP + Phosphate + H+ + Dihydrofolate in the cytosol. 7,8-dihydropteroate:L-glutamate ligase (ADP-forming) (EC 6.3.2.12, 6.3.2.17), encoded by MS_RS05385. KEGG R02237.
- ATP + L-Glutamate + Tetrahydrofolate → ADP + Phosphate + H+ + THF-L-glutamate in the cytosol. Tetrahydrofolate:L-glutamate gamma-ligase (ADP-forming) (EC 6.3.2.17), encoded by MS_RS05385. KEGG R00942.
- ADC → Pyruvate + H+ + ABEE in the cytosol. 4-amino-4-deoxychorismate pyruvate-lyase (EC 4.1.3.38), encoded by MS_RS09980. KEGG R05553.
- ABEE + 2-Amino-4-hydroxy-6-hydroxymethyl-7-8-dihydropteridinediphosphate → PPi + H+ + Dihydropteroate in the cytosol. 2-amino-4-hydroxy-6-hydroxymethyl-7,8-dihydropteridine-diphosphate:4-aminobenzoate 2-amino-4-hydroxydihydropteridine-6-methenyltransferase (EC 2.5.1.15), encoded by MS_RS04465. KEGG R03067.
- ABEE + 6-hydroxymethyl dihydropterin ⇌ H2O + Dihydropteroate in the cytosol. 2-amino-4-hydroxy-6-hydroxymethyl-7,8-dihydropteridine:4-aminobenzoate 2-amino-4-hydroxydihydropteridine-6-methenyltransferase (EC 2.5.1.15), encoded by MS_RS04465. KEGG R03066.
- H2O + GTP → Formamidopyrimidine nucleoside triphosphate in the cytosol. GTP 8,9-hydrolase (EC 3.5.4.16), encoded by MS_RS04825. KEGG R00428.
- H2O + Formamidopyrimidine nucleoside triphosphate ⇌ Formate + H+ + 2,5-Diaminopyrimidine nucleoside triphosphate in the cytosol. formamidopyrimidine nucleoside triphosphate amidohydrolase (EC 3.5.4.16), encoded by MS_RS04825. KEGG R05046.
- 2,5-Diaminopyrimidine nucleoside triphosphate ⇌ 2,5-Diamino-6-(5'-triphosphoryl-3',4'-trihydroxy-2'-oxopentyl)- amino-4-oxopyrimidine in the cytosol. 2,5-Diaminopyrimidine nucleoside triphosphate mutase (EC 3.5.4.16), encoded by MS_RS04825. KEGG R05048.
- 2,5-Diamino-6-(5'-triphosphoryl-3',4'-trihydroxy-2'-oxopentyl)- amino-4-oxopyrimidine → H2O + 7,8-Dihydroneopterin 3'-triphosphate in the cytosol. 2-Amino-4-hydroxy-6-(erythro-1,2,3-trihydroxypropyl) dihydropteridine triphosphate hydrolase (EC 3.5.4.16), encoded by MS_RS04825. KEGG R04639.
- 3 H2O + 7,8-Dihydroneopterin 3'-triphosphate → 3 Phosphate + 3 H+ + Dihydroneopterin in the cytosol. 2-Amino-4-hydroxy-6-(erythro-1,2,3-trihydroxypropyl) dihydropteridine triphosphate phosphohydrolase (alkaline optimum) (EC 3.1.3.1), no gene assigned. KEGG R04620.
- Dihydroneopterin ⇌ Glycolaldehyde + 6-hydroxymethyl dihydropterin in the cytosol. 2-amino-4-hydroxy-6-(D-erythro-1,2,3-trihydroxypropyl)-7,8-dihydropteridine glycolaldehyde-lyase (EC 4.1.2.25), encoded by MS_RS08365. KEGG R03504.
- ATP + 6-hydroxymethyl dihydropterin ⇌ AMP + H+ + 2-Amino-4-hydroxy-6-hydroxymethyl-7-8-dihydropteridinediphosphate in the cytosol. ATP:2-amino-4-hydroxy-6-hydroxymethyl-7,8-dihydropteridine 6'-pyrophosphotransferase (EC 2.7.6.3), encoded by MS_RS04295. KEGG R03503.

Genes: MS_RS04465, MS_RS08365, MS_RS04825, MS_RS04295, MS_RS09620, MS_RS06180, MS_RS09980, MS_RS09990, MS_RS05265, MS_RS09985, MS_RS05385

Subsystem: Folate biosynthesis